Biosynthesis of various plant secondary metabolites - Campylobacter fetus subsp. testudinum 03-427
KEGG pathway camp00999
Organism: Campylobacter fetus subsp. testudinum 03-427 (Prokaryotes > Bacteria > Campylobacterota > Campylobacter)
Projected from a reference pathway through KEGG orthologs, so not all of it need apply to this organism.
Class: Metabolism > Biosynthesis of other secondary metabolites

Reactions:
L-Methionine => S-Adenosyl-L-methionine. Orthophosphate + Diphosphate + S-Adenosyl-L-methionine <=> ATP + L-Methionine + H2O (R00177, EC 2.5.1.6). Catalysed by S-adenosylmethionine synthetase: metK (CFT03427_0711).
3-Dehydroshikimate => 3,5-Dehydroshikimate. 3-Dehydroshikimate + NADP+ <=> 3,5-Dehydroshikimate + NADPH + H+ (R12885, EC 1.1.1.25). Catalysed by shikimate dehydrogenase: aroE (CFT03427_1116).
